One subsystem of Path2Models BMID000000142030, a genome-scale metabolic model of Prochlorococcus marinus (strain MIT 9515): 13 reactions and 10 genes.
The model assigns no subsystems; reactions are grouped by the KEGG pathway of their KEGG reaction, so a group may be only a fragment of its pathway. Arrows are two-way because the pipeline did not curate directions.

reaction | equation | compartment | EC | gene rule | PMID
O3-acetyl-L-serine:hydrogen-sulfide 2-amino-2-carboxyethyltransferase | acetate + L-cysteine zwitterion ⇌ O-acetyl-L-serine zwitterion + hydrogen sulfide | intracellular | 2.5.1.47, 2.5.1.49, 2.5.1.65, 4.2.99.8 | cysK or cysK | -
acetyl-CoA:L-serine O-acetyltransferase | CoA + O-acetyl-L-serine zwitterion ⇌ acetyl-CoA(4-) + L-serine | intracellular | 2.3.1.30 | cysE | -
O4-succinyl-L-homoserine:hydrogen sulfide S-(3-amino-3-carboxypropyl)transferase | O-succinyl-L-homoserinate(1-) + hydrogen sulfide ⇌ homocysteine zwitterion + succinate(2-) | intracellular | 2.5.1.-, 2.5.1.48, 4.2.99.9 | P9515_RS02315 or P9515_RS02320 | -
Hydrogen-sulfide:ferredoxin oxidoreductase | 8 H(+) + 3 reduced ferredoxin + HSO(3)(-) ⇌ 3 oxidized ferredoxin + 3 H2O + hydrogen sulfide | intracellular | 1.8.7.1 | P9515_RS04085 | -
hydrogen-sulfide:NADP+ oxidoreductase | 3 H2O + 3 NADP(+) + hydrogen sulfide ⇌ 3 H(+) + 3 NADPH + HSO(3)(-) | intracellular | 1.8.1.2, 1.8.2.2 | P9515_RS04085 | -
adenosine 3',5'-bisphosphate,sulfite:oxidized-thioredoxin oxidoreductase (3'-phosphoadenosine-5'-phosphosulfate -forming) | H(+) + thioredoxin disulfide + adenosine 3',5'-bisphosphate + HSO(3)(-) ⇌ thioredoxin + 3'-phosphoadenosine-5'-phosphosulfate | intracellular | 1.8.4.8 | P9515_RS00445 | -
ATP:adenylylsulfate 3'-phosphotransferase | H(+) + 3'-phosphoadenosine-5'-phosphosulfate + ADP ⇌ adenosine 5'-phosphosulfate + ATP | intracellular | 2.7.1.25 | cysC or P9515_RS06565 | -
ATP:sulfate adenylyltransferase | H(+) + ATP + sulfate ⇌ diphosphate(3-) + adenosine 5'-phosphosulfate | intracellular | 2.7.7.4 | sat | -
3'-Phospho-5'-adenylyl sulfate 3'-phosphohydrolase | H2O + 3'-phosphoadenosine-5'-phosphosulfate ⇌ adenosine 5'-phosphosulfate + phosphate | intracellular | 3.1.3.7 | P9515_RS06565 or cysC | -
ADP:sulfate adenylyltransferase | H(+) + sulfate + ADP ⇌ adenosine 5'-phosphosulfate + phosphate | intracellular | 2.7.7.5 | sat | -
Adenylylsulfate sulfohydrolase | H2O + adenosine 5'-phosphosulfate ⇌ 2 H(+) + AMP + sulfate | intracellular | 3.6.2.1 | sat | -
hydrogen-sulfide:acceptor oxidoreductase | 3 H2O + hydrogen sulfide + an oxidized electron acceptor ⇌ 6 H(+) + AH2 + HSO(3)(-) | intracellular | 1.8.99.1 | P9515_RS04085 | -
Succinyl-CoA:L-homoserine O-succinyltransferase | CoA + O-succinyl-L-homoserinate(1-) ⇌ L-homoserine zwitterion + succinyl-CoA(5-) | intracellular | 2.3.1.46 | P9515_RS03520 | -

Genes: sat, cysC, P9515_RS06565, P9515_RS02315, P9515_RS02320, cysK, cysE, P9515_RS03520, P9515_RS04085, P9515_RS00445

Subsystem: Sulfur metabolism